A KEGG organism pathway
Organism: Synechococcus sp. PCC 6312 (Prokaryotes > Bacteria > Cyanobacteriota > Synechococcus)
The steps and any description are KEGG's general ones. This genome's genes are matched to them by orthology.

[Reaction sequence 1]
(1) D-Glyceraldehyde 3-phosphate + Pyruvate <=> 1-Deoxy-D-xylulose 5-phosphate. Pyruvate + D-Glyceraldehyde 3-phosphate <=> 1-Deoxy-D-xylulose 5-phosphate + CO2 (R05636, EC 2.2.1.7). Catalysed by 1-deoxy-D-xylulose-5-phosphate synthase: Syn6312_1214.
(2) 1-Deoxy-D-xylulose 5-phosphate => 2-C-Methyl-D-erythritol 4-phosphate. 2-C-Methyl-D-erythritol 4-phosphate + NADP+ <=> 1-Deoxy-D-xylulose 5-phosphate + NADPH + H+ (R05688, EC 1.1.1.267). Catalysed by 1-deoxy-D-xylulose-5-phosphate reductoisomerase: Syn6312_2601.
(3) 2-C-Methyl-D-erythritol 4-phosphate => 4-(Cytidine 5'-diphospho)-2-C-methyl-D-erythritol. 2-C-Methyl-D-erythritol 4-phosphate + CTP <=> 4-(Cytidine 5'-diphospho)-2-C-methyl-D-erythritol + Diphosphate (R05633, EC 2.7.7.60). Catalysed by 2-C-methyl-D-erythritol 4-phosphate cytidylyltransferase: Syn6312_1560.
(4) 4-(Cytidine 5'-diphospho)-2-C-methyl-D-erythritol => 2-Phospho-4-(cytidine 5'-diphospho)-2-C-methyl-D-erythritol. 4-(Cytidine 5'-diphospho)-2-C-methyl-D-erythritol + ATP <=> 2-Phospho-4-(cytidine 5'-diphospho)-2-C-methyl-D-erythritol + ADP (R05634, EC 2.7.1.148). Catalysed by 4-diphosphocytidyl-2-C-methyl-D-erythritol kinase: Syn6312_1326.
(5) 2-Phospho-4-(cytidine 5'-diphospho)-2-C-methyl-D-erythritol => 2-C-Methyl-D-erythritol 2,4-cyclodiphosphate. 2-Phospho-4-(cytidine 5'-diphospho)-2-C-methyl-D-erythritol <=> 2-C-Methyl-D-erythritol 2,4-cyclodiphosphate + CMP (R05637, EC 4.6.1.12). Catalysed by 2-C-methyl-D-erythritol 2,4-cyclodiphosphate synthase: Syn6312_3650.
(6) 2-C-Methyl-D-erythritol 2,4-cyclodiphosphate => 1-Hydroxy-2-methyl-2-butenyl 4-diphosphate. 2-C-Methyl-D-erythritol 2,4-cyclodiphosphate + 2 Reduced ferredoxin <=> 1-Hydroxy-2-methyl-2-butenyl 4-diphosphate + H2O + 2 Oxidized ferredoxin (R08689, EC 1.17.7.1). Catalysed by (E)-4-hydroxy-3-methylbut-2-enyl-diphosphate synthase: Syn6312_0804. Alternatively: 1-Hydroxy-2-methyl-2-butenyl 4-diphosphate + H2O + Oxidized flavodoxin <=> 2-C-Methyl-D-erythritol 2,4-cyclodiphosphate + Reduced flavodoxin (R10859, EC 1.17.7.3). Catalysed by (E)-4-hydroxy-3-methylbut-2-enyl-diphosphate synthase: Syn6312_0804.
(7) 1-Hydroxy-2-methyl-2-butenyl 4-diphosphate => Isopentenyl diphosphate. 1-Hydroxy-2-methyl-2-butenyl 4-diphosphate + 2 Reduced ferredoxin + 2 H+ <=> Isopentenyl diphosphate + 2 Oxidized ferredoxin + H2O (R05884, EC 1.17.7.4). Catalysed by 4-hydroxy-3-methylbut-2-en-1-yl diphosphate reductase: Syn6312_2952.
(8) Isopentenyl diphosphate <=> Dimethylallyl diphosphate (R01123, EC 5.3.3.2). Catalysed by isopentenyl-diphosphate Delta-isomerase: Syn6312_3597.

[Reaction sequence 2]
(1) Dimethylallyl diphosphate + Isopentenyl diphosphate => Geranyl diphosphate. Dimethylallyl diphosphate + Isopentenyl diphosphate <=> Diphosphate + Geranyl diphosphate (R01658, EC 2.5.1.1). Catalysed by geranylgeranyl diphosphate synthase, type II: Syn6312_0963.
(2) Geranyl diphosphate + Isopentenyl diphosphate => trans,trans-Farnesyl diphosphate. Geranyl diphosphate + Isopentenyl diphosphate <=> Diphosphate + trans,trans-Farnesyl diphosphate (R02003, EC 2.5.1.10). Catalysed by geranylgeranyl diphosphate synthase, type II: Syn6312_0963.
(3) trans,trans-Farnesyl diphosphate + Isopentenyl diphosphate => Geranylgeranyl diphosphate. trans,trans-Farnesyl diphosphate + Isopentenyl diphosphate <=> Diphosphate + Geranylgeranyl diphosphate (R02061, EC 2.5.1.29). Catalysed by geranylgeranyl diphosphate synthase, type II: Syn6312_0963.

[Further reactions]
  trans-Anhydromevalonate 5-phosphate => Isopentenyl phosphate. trans-Anhydromevalonate 5-phosphate <=> Isopentenyl phosphate + CO2 (R12895, EC 4.1.1.126). Catalysed by flavin prenyltransferase: Syn6312_3750.
  1-Hydroxy-2-methyl-2-butenyl 4-diphosphate => Dimethylallyl diphosphate. Dimethylallyl diphosphate + 2 Oxidized ferredoxin + H2O <=> 1-Hydroxy-2-methyl-2-butenyl 4-diphosphate + 2 Reduced ferredoxin + 2 H+ (R08210, EC 1.17.7.4). Catalysed by 4-hydroxy-3-methylbut-2-en-1-yl diphosphate reductase: Syn6312_2952.
  Geranyl diphosphate => all-trans-Nonaprenyl diphosphate. Geranyl diphosphate + 7 Isopentenyl diphosphate <=> all-trans-Nonaprenyl diphosphate + 7 Diphosphate (R09250, EC 2.5.1.84). Catalysed by all-trans-nonaprenyl-diphosphate synthase: Syn6312_1736.
  trans,trans-Farnesyl diphosphate => di-trans,poly-cis-Undecaprenyl diphosphate. trans,trans-Farnesyl diphosphate + 8 Isopentenyl diphosphate <=> di-trans,poly-cis-Undecaprenyl diphosphate + 8 Diphosphate (R06447, EC 2.5.1.31). Catalysed by undecaprenyl diphosphate synthase: Syn6312_1389.
  Geranylgeranyl diphosphate => Phytyl diphosphate. Geranylgeranyl diphosphate + 3 H+ + 3 NADPH <=> Phytyl diphosphate + 3 NADP+ (R02063, EC 1.3.1.83). Catalysed by geranylgeranyl diphosphate/geranylgeranyl-bacteriochlorophyllide a reductase: Syn6312_1774.
  Geranylgeranyl diphosphate => all-trans-Nonaprenyl diphosphate. Geranylgeranyl diphosphate + 5 Isopentenyl diphosphate <=> all-trans-Nonaprenyl diphosphate + 5 Diphosphate (R09251, EC 2.5.1.85). Catalysed by all-trans-nonaprenyl-diphosphate synthase: Syn6312_1736.

This pathway is Terpenoid backbone biosynthesis - Synechococcus sp. PCC 6312.
KEGG pathway syne00900
Class: Metabolism > Metabolism of terpenoids and polyketides

[Modules complete in this genome]
  C10-C20 isoprenoid biosynthesis, bacteria (M00364)
  C5 isoprenoid biosynthesis, non-mevalonate pathway (M00096)
